Cardiolipin Biosynthesis CL(20:5(5Z,8Z,11Z,14Z,17Z)/18:2(9Z,12Z)/18:0/20:3(11Z,14Z,17Z)) (SMP0325112)

Organism: Mus musculus
Category: Metabolite Pathway / Metabolic

Description
Cardiolipin (CL) is an important component of the inner mitochondrial membrane where it constitutes about 20% of the total lipid composition. It is essential for the optimal function of numerous enzymes that are involved in mitochondrial energy metabolism (Wikipedia). Cardiolipin biosynthesis occurs mainly in the mitochondria, but there also exists an alternative synthesis route for CDP-diacylglycerol that takes place in the endoplasmic reticulum. This second route may supplement this pathway. All membrane-localized enzymes are coloured dark green in the image. First, dihydroxyacetone phosphate (or glycerone phosphate) from glycolysis is used by the cytosolic enzyme glycerol-3-phosphate dehydrogenase [NAD(+)] to synthesize sn-glycerol 3-phosphate. Second, the mitochondrial outer membrane enzyme glycerol-3-phosphate acyltransferase esterifies an acyl-group to the sn-1 position of sn-glycerol 3-phosphate to form 1-acyl-sn-glycerol 3-phosphate (lysophosphatidic acid or LPA). Third, the enzyme 1-acyl-sn-glycerol-3-phosphate acyltransferase converts LPA into phosphatidic acid (PA or 1,2-diacyl-sn-glycerol 3-phosphate) by esterifying an acyl-group to the sn-2 position of the glycerol backbone. PA is then transferred to the inner mitochondrial membrane to continue cardiolipin synthesis. Fourth, magnesium-dependent phosphatidate cytidylyltransferase catalyzes the conversion of PA into CDP-diacylglycerol. Fifth, CDP-diacylglycerol--glycerol-3-phosphate 3-phosphatidyltransferase synthesizes phosphatidylglycerophosphate (PGP). Sixth, phosphatidylglycerophosphatase and protein-tyrosine phosphatase dephosphorylates PGP to form phosphatidylglycerol (PG). Last, cardiolipin synthase catalyzes the synthesis of cardiolipin by transferring a phosphatidyl group from a second CDP-diacylglycerol to PG. It requires a divalent metal cation cofactor.

Proteins
Glycerol-3-phosphate dehydrogenase [NAD(+)], cytoplasmic (Gpd1, P13707); Glycerol-3-phosphate dehydrogenase [NAD(+)], cytoplasmic (Gpd1, Q5DTS5); 1-Acyl-sn-glycerol-3-phosphate acyltransferase epsilon (Agpat5, Q9D1E8); 1-acyl-sn-glycerol-3-phosphate acyltransferase epsilon (Agpat5, Q8CGN6); Phosphatidate cytidylyltransferase 2 (Cds2, Q99L43); Phosphatidate cytidylyltransferase 2 (Cds2, Q6NSU1); CDP-diacylglycerol--glycerol-3-phosphate 3-phosphatidyltransferase, mitochondrial (Pgs1, Q8BHF7); CDP-diacylglycerol--glycerol-3-phosphate 3-phosphatidyltransferase, mitochondrial (Pgs1, Q8R4R7); Phosphatidylglycerophosphatase and protein-tyrosine phosphatase 1 (Ptpmt1, Q66GT5); Phosphatidylglycerophosphatase and protein-tyrosine phosphatase 1 (Ptpmt1, Q9D622); Glycerol-3-phosphate acyltransferase; Cardiolipin synthase

Genes in the diagram
Gpam, Crls1

Metabolites
Coenzyme A; Cytidine monophosphate; Cytidine triphosphate; Dihydroxyacetone phosphate; Eicosapentaenoyl-CoA; Glycerol 3-phosphate; Hydrogen Ion; Linoleoyl-CoA; LysoPA(20:5(5Z,8Z,11Z,14Z,17Z)/0:0); NAD; NADH; PA(20:5(5Z,8Z,11Z,14Z,17Z)/18:2(9Z,12Z)); PG(16:0/16:0); Phosphate; Pyrophosphate; Water

Reactions among these elements
1. Dihydroxyacetone phosphate + NADH => Glycerol 3-phosphate + NAD; catalyst: Glycerol-3-phosphate dehydrogenase [NAD(+)], cytoplasmic (Gpd1)
2. Eicosapentaenoyl-CoA + Glycerol 3-phosphate => Coenzyme A + LysoPA(20:5(5Z,8Z,11Z,14Z,17Z)/0:0); catalyst: Glycerol-3-phosphate acyltransferase (Gpam)

References
PMID 3027100, PMID 3755721, PMID 3015943, PMID 1721057, PMID 16682971, PMID 16141072